E. coli iJR904 (bioasp/meneco-pp), a genome-scale metabolic model of an organism or community that the file does not name: subsystems with one or two reactions
The model file names no subsystems; reactions are grouped by the subsystem or pathway that their identifiers have in BiGG, VMH, KEGG or MetaCyc, so a group may be only a fragment of its pathway.

Alternate Carbon
- acon-T + S-Adenosyl-L-methionine → E-3-carboxy-2-pentenedioate 6-methyl ester + S-Adenosyl-L-homocysteine in the cytosol. Trans-aconitate methyltransferase (EC 2.1.1.144), no gene assigned.

Methionine and cysteine metabolism
- S-Adenosyl-L-homocysteine + H2O ⇌ hcys-L + Adenosine in the cytosol. AHC, no gene assigned.

Purine catabolism
- Allantoate + H2O → Urea CH4N2O + (-)-Ureidoglycolate in the cytosol. ALLTAH, no gene assigned.

Nitrogen metabolism
- Allantoin + H2O → H+ + Allantoate in the cytosol. Allantoinase (EC 3.5.2.5), no gene assigned.
- Cyanate + 3 H+ + Bicarbonate → 2 CO2 + Ammonium in the cytosol. Cyanate aminohydrolase (EC 4.2.1.104), no gene assigned.

Purine metabolism
- Allantoin [extraorganism] + H+ [extraorganism] ⇌ H+ [cytosol] + Allantoin [cytosol]. Allantoin transport in via proton symport, no gene assigned.

Biomass and maintenance functions
- ATP C10H12N5O13P3 + H2O → ADP C10H12N5O10P2 + H+ + Phosphate in the cytosol. ATP maintenance requirement (EC 3.6.1.15, 3.6.1.3, 3.6.1.5), no gene assigned.

ROS Detoxification
- 2 Hydrogen peroxide → 2 H2O + O2 in the cytosol. Catalase (EC 1.11.1.21, 1.11.1.6), no gene assigned.

Sulfite metabolism
- Hydrogen cyanide + Thiosulfate → Sulfite + Thiocyanate + H+ in the cytosol. Cyanide sulfurtransferase (EC 2.8.1.1), no gene assigned.

Secondary transporters
- 2-Dehydro-3-deoxy-D-gluconate [extraorganism] + H+ [extraorganism] ⇌ H+ [cytosol] + 2-Dehydro-3-deoxy-D-gluconate [cytosol]. 2-dehydro-3-deoxy-D-gluconate transport via proton symport, reversible, no gene assigned.

Heme synthesis
- L-Glutamate 1-semialdehyde → 5-Amino-4-oxopentanoate in the cytosol. G1SATi, no gene assigned.

Galactose metabolism
- D-Glucose 1-phosphate + H+ + UTP C9H11N2O15P3 ⇌ UDPglucose + Diphosphate in the cytosol. GALU, no gene assigned.

Glycine, serine, alanine, and threonine metabolism
- ser-L + 5,6,7,8-Tetrahydrofolate → 5,10-Methylenetetrahydrofolate + H2O + Glycine in the cytosol. GHMT2, no gene assigned.
- L-2-Amino-3-oxobutanoate + CoA → Glycine + Acetyl-CoA in the cytosol. GLYATi, no gene assigned.

Butanoate metabolism
- CO2 + H2O ⇌ H+ + Bicarbonate in the cytosol. HCO3 equilibration reaction (EC 4.2.1.1), no gene assigned.

Energy Metabolism
- Hydrogen [cytosol] + 2 H+ [cytosol] + Menaquinone 8 [cytosol] → 2 H+ [extraorganism] + Menaquinol 8 [cytosol]. Hydrogenase (menaquinone8: 2 protons), no gene assigned.

Ubiquinone and other terpenoid-quinone biosynthesis
- Chorismate → Isochorismate in the cytosol. ICHORSi, no gene assigned.

ORN transport
- ATP C10H12N5O13P3 [cytosol] + H2O [cytosol] + Ornithine [extraorganism] → ADP C10H12N5O10P2 [cytosol] + H+ [cytosol] + Phosphate [cytosol] + Ornithine [cytosol]. Ornithine transport via ABC system (EC 3.6.3.21), no gene assigned.

Vitamin B6 metabolism
- O2 + Pyridoxine 5'-phosphate ⇌ Hydrogen peroxide + Pyridoxal 5'-phosphate in the cytosol. PDX5PO, no gene assigned.

Phenylalanine metabolism
- H2O + O2 + Phenethylamine → Hydrogen peroxide + Ammonium + Phenylacetaldehyde in the cytosol. Phenethylamine oxidase (EC 1.4.3.21, 1.4.3.22, 1.4.3.4), no gene assigned.

Peptidoglycan Metabolism
- Undecaprenyl-diphospho-N-acetylmuramoyl-(N-acetylglucosamine)-L-ala-D-glu-meso-2,6-diaminopimeloyl-D-ala-D-ala → H+ + Peptidoglycan subunit of Escherichia coli + Undecaprenyl diphosphate in the cytosol. Peptidoglycan subunit synthesis, no gene assigned.

Purine synthesis
- 5-amino-1-(5-phospho-D-ribosyl)imidazole-4-carboxylate + asp-L + ATP C10H12N5O13P3 ⇌ ADP C10H12N5O10P2 + H+ + Phosphate + (S)-2-[5-Amino-1-(5-phospho-D-ribosyl)imidazole-4-carboxamido]succinate in the cytosol. PRASCS, no gene assigned.

Fructose and mannose metabolism
- H+ [extraorganism] + L-Rhamnose [extraorganism] → H+ [cytosol] + L-Rhamnose [cytosol]. L-rhamnose transport via proton symport, no gene assigned.

PEP-dependent transporter
- Phosphoenolpyruvate [cytosol] + sbt-D [extraorganism] → D-Sorbitol 6-phosphate [cytosol] + Pyruvate [cytosol]. D-sorbitol transport via PEP:Pyr PTS, no gene assigned.

Selenoamino acid metabolism
- ATP C10H12N5O13P3 + H2O + Selenide → Selenophosphate + Phosphate + AMP C10H12N5O7P in the cytosol. Selenophosphate synthase (EC 2.7.9.3), no gene assigned.

FUM transport
- Fumarate [extraorganism] + Succinate [cytosol] ⇌ Succinate [extraorganism] + Fumarate [cytosol]. Succinate:fumarate antiporter, no gene assigned.

Thiamine metabolism
- ATP C10H12N5O13P3 + Thiamin ⇌ ADP C10H12N5O10P2 + H+ + Thiamin monophosphate in the cytosol. TMKr, no gene assigned.

Glyoxylate and dicarboxylate metabolism
- 2-Hydroxy-3-oxopropanoate + H+ + NADH → NAD+ + (R)-Glycerate in the cytosol. TRSAR, no gene assigned.